One subsystem of Plasmodium knowlesi strain H_GCF_000006355.2.seed (wupeng1998/PEAR), a genome-scale metabolic model of Plasmodium knowlesi strain H: 20 reactions and 7 genes.
The model file names no subsystems; reactions are grouped by the subsystem or pathway that their identifiers have in BiGG, VMH, KEGG or MetaCyc, so a group may be only a fragment of its pathway.

1. Uroporphyrinogen I carboxy-lyase, EC 4.1.1.37
   4 H+ + UroporphyrinogenI -> 4 CO2 + CoproporphyrinogenI  (cytosol)
   Genes: XP_002261602.1

2. L-Glutamate:tRNA(Glu) ligase (AMP-forming), EC 6.1.1.17, 6.1.1.24
   ATP + L-Glutamate + tRNA-Glu -> PPi + AMP + H+ + L-Glutamyl-tRNA-Glu  (cytosol)
   Genes: XP_002261320.1 or XP_002261320.1

3. 5-aminolevulinate hydro-lyase (adding 5-aminolevulinate and cyclizing; porphobilinogen-forming), EC 4.2.1.24
   2 5-Aminolevulinate -> 2 H2O + H+ + Porphobilinogen  (cytosol)
   Genes: XP_038969832.1

4. porphobilinogen:(4-[2-carboxyethyl]-3-[carboxymethyl]pyrrol-2-yl)methyltransferase (hydrolysing), EC 2.5.1.61, 4.3.1.8
   H2O + 4 Porphobilinogen -> 4 NH3 + Hydroxymethylbilane  (cytosol)
   Genes: XP_002260601.1

5. Hydroxymethylbilane hydro-lyase(cyclizing), EC 4.2.1.75
   Hydroxymethylbilane -> H2O + UroporphyrinogenIII  (cytosol)

6. Uroporphyrinogen-III carboxy-lyase, EC 4.1.1.37
   4 H+ + UroporphyrinogenIII -> 4 CO2 + CoproporphyrinogenIII  (cytosol)
   Genes: XP_002261602.1

7. Coproporphyrinogen:oxygen oxidoreductase(decarboxylating), EC 1.3.3.3
   O2 + 2 H+ + CoproporphyrinogenIII -> 2 H2O + 2 CO2 + ProtoporphyrinogenIX  (cytosol)
   Genes: XP_038969689.1

8. protoporphyrinogen oxidase, EC 1.3.3.4
   3 O2 + ProtoporphyrinogenIX -> 3 H2O2 + Protoporphyrin  (cytosol)

9. protoheme ferro-lyase (protoporphyrin-forming), EC 4.99.1.1
   Protoporphyrin + Fe2+ <-> Heme + 2 H+  (cytosol)
   Genes: XP_002261240.1

10. protoheme IX farnesyltransferase, EC 2.5.1.-
   H2O + Heme + Farnesyldiphosphate -> PPi + H+ + hemeO  (cytosol)
   Genes: XP_002259620.1

11. S-Adenosyl-L-methionine:uroporphyrin-III C-methyltransferase, EC 2.1.1.107
   2 S-Adenosyl-L-methionine + UroporphyrinogenIII -> 2 S-Adenosyl-homocysteine + H+ + Precorrin 2  (cytosol)

12. S-Adenosyl-L-methionine:uroporphyrin-III C-methyltransferase, EC 1.3.1.76
   Precorrin 2 + NAD -> Sirohydrochlorin + NADH + 2 H+  (cytosol)

13. S-Adenosyl-L-methionine:uroporphyrin-III C-methyltransferase, EC 4.99.1.4
   Sirohydrochlorin + Fe2+ -> 2 H+ + Siroheme  (cytosol)

14. ATP:cobinamide Cobeta-adenosyltransferase, EC 2.5.1.17
   ATP + H+ + Cobinamide -> Triphosphate + Adenosyl cobinamide  (cytosol)

15. rxn04413, EC 2.7.1.156
   Adenosyl cobinamide + GTP -> GDP + H+ + Adenosyl cobinamide phosphate  (cytosol)

16. Adenosyl cobinamide phosphate guanyltransferase, EC 2.7.7.62
   Adenosyl cobinamide phosphate + GTP -> Adenosylcobinamide-GDP + PPi + H+  (cytosol)

17. Adenosylcobalamin 5'-phosphate synthase, EC 2.7.8.26
   alpha-Ribazole + Adenosylcobinamide-GDP -> H+ + GMP + Calomide  (cytosol)

18. Nicotinate-nucleotide:dimethylbenzimidazole phospho-D-ribosyltransferase, EC 2.4.2.21
   Nicotinate ribonucleotide + Dimethylbenzimidazole -> H+ + Niacin + alpha-Ribazole 5'-phosphate  (cytosol)

19. alpha-ribazole 5-phosphate phosphatase, EC 3.1.3.73
   alpha-Ribazole 5'-phosphate + H2O -> alpha-Ribazole + Phosphate  (cytosol)

20. 7(1)-hydroxychlorophyll-a:NAD+ oxidoreductase, EC 1.1.1.294
   NAD + 7(1)-Hydroxychlorophyll a -> NADH + H+ + Chlorophyll b  (cytosol)

Subsystem: Porphyrin and chlorophyll metabolism